One subsystem of 454154.0 (lanl/friendlyNets), a genome-scale metabolic model of Paraprevotella clara: 9 reactions and 9 genes.
The model file names no subsystems; reactions are grouped by the subsystem or pathway that their identifiers have in BiGG, VMH, KEGG or MetaCyc, so a group may be only a fragment of its pathway.

- UDP-glucose <-> UDP-galactose in the cytosol. UDPglucose 4-epimerase (EC 5.1.3.2), encoded by WP_008622763.1.
- UDP-galactose <-> UDP-D-galacto-1,4-furanose in the cytosol. UDP-D-galactopyranose furanomutase (EC 5.4.99.9), encoded by WP_118147351.1 or WP_118147075.1.
- Dulcose + Protein N-pros-phosphohistidine <-> Protein histidine + Galactitol 1-phosphate in the cytosol. Protein-N(pai)-phosphohistidine:sugar N(pai)-phosphotransferase (EC 2.7.1.69), encoded by WP_118147013.1.
- Stachyose + H2O -> Galactose + Melitose in the cytosol. a-galactosidase (stachyose) (EC 3.2.1.22), encoded by WP_118145929.1 or WP_118145915.1 or WP_118145927.1 or WP_118145907.1.
- Melibiose + H2O <-> D-Glucose + Galactose in the cytosol. melibiose galactohydrolase (EC 3.2.1.22), encoded by WP_118145929.1 or WP_118145915.1 or WP_118145927.1 or WP_118145907.1.
- ATP + Galactose -> D-Galactose 1-phosphate + ADP + H+ in the cytosol. ATP:D-galactose 1-phosphotransferase (EC 2.7.1.6), encoded by WP_008621703.1.
- Melitose + H2O -> Sucrose + Galactose in the cytosol. Raffinose galactohydrolase (EC 3.2.1.22), encoded by WP_118145929.1 or WP_118145915.1 or WP_118145927.1 or WP_118145907.1.
- Manninotriose + H2O -> Galactose + Melibiose in the cytosol. rxn03838 (EC 3.2.1.22), encoded by WP_118145929.1 or WP_118145915.1 or WP_118145927.1 or WP_118145907.1.
- 2-Dehydro-3-deoxy-D-galactonate 6-phosphate -> Pyruvate + Glyceraldehyde3-phosphate in the cytosol. 2-dehydro-3-deoxy-D-galactonate-6-phosphate D-glyceraldehyde-3-phosphate-lyase (pyruvate-forming) (EC 4.1.2.21, 4.1.2.55), no gene assigned.

Subsystem: Galactose metabolism